Glutamine, Glutamate, Aspartate and Asparagine Biosynthesis in Streptomyces coelicolor A3(2)
Subsystem of Streptomyces coelicolor A3(2) SEED model (ModelSEED/ProjectNotebooks), a genome-scale metabolic model of Streptomyces coelicolor A3(2). It holds 6 reactions and 13 genes.

reaction | equation | compartment | EC | gene rule | PMID
rxn00189: L-Glutamine amidohydrolase | H2O + L-Glutamine => NH3 + L-Glutamate | cytosol | 3.5.1.2 | peg.6984 | -
rxn00187: L-Glutamate:ammonia ligase (ADP-forming) | ATP + NH3 + L-Glutamate => ADP + Phosphate + L-Glutamine + H+ | cytosol | 6.3.1.2 | peg.2163 or peg.2175 or peg.2206 | -
rxn00085: L-Glutamate:NADP+ oxidoreductase (transaminating) | NADP + 2 L-Glutamate <=> NADPH + 2-Oxoglutarate + L-Glutamine + H+ | cytosol | 1.4.1.13 | peg.1943 or peg.1991 | -
rxn00182: L-Glutamate:NAD+ oxidoreductase (deaminating) | H2O + NAD + L-Glutamate <=> NADH + NH3 + 2-Oxoglutarate + H+ | cytosol | 1.4.1.2 | peg.2961 | -
rxn00260: L-Aspartate:2-oxoglutarate aminotransferase | 2-Oxoglutarate + L-Aspartate <=> L-Glutamate + Oxaloacetate | cytosol | 2.6.1.1 | peg.1554 or peg.3266 or peg.4600 or peg.5888 | -
rxn00193: L-Glutamate racemase | L-Glutamate <=> D-Glutamate | cytosol | 5.1.1.3 | peg.943 or peg.985 | -

Genes: peg.6984, peg.2163, peg.2175, peg.2206, peg.943, peg.985, peg.2961, peg.1554, peg.3266, peg.4600, peg.5888, peg.1943, peg.1991